One subsystem of flattened_model_test (manuelgloeckler/ncmw), a genome-scale metabolic model of an organism or community that the file does not name: 22 reactions.

1. transaldolase, EC 2.2.1.2
   Glyceraldehyde 3-phosphate_C3H7O6P + Sedoheptulose 7-phosphate_C7H15O10P <=> D-Fructose 6-phosphate_C6H13O9P + D-Erythrose 4-phosphate_C4H9O7P  (cytosol)

2. phosphoribosylaminoimidazole carboxylase
   ATP_C10H16N5O13P3 + Bicarbonate_CH2O3 + 5-amino-1-(5-phospho-D-ribosyl)imidazole_C8H14N3O7P => ADP_C10H15N5O10P2 + H+ + Phosphate_H3O4P + 5-phosphoribosyl-5-carboxyaminoimidazole_C9H11N3O9P  (cytosol)

3. nucleoside-diphosphate kinase (ATP:dTDP), EC 2.7.4.6
   ATP_C10H16N5O13P3 + dTDP_C10H16N2O11P2 <=> ADP_C10H15N5O10P2 + dTTP_C10H17N2O14P3  (cytosol)

4. nucleoside-diphosphate kinase (ATP:UDP), EC 2.7.4.6
   ATP_C10H16N5O13P3 + UDP_C9H14N2O12P2 <=> ADP_C10H15N5O10P2 + UTP_C9H15N2O15P3  (cytosol)

5. HCO3 equilibration reaction
   H+ + Bicarbonate_CH2O3 <=> H2O_H2O + CO2_CO2  (cytosol)

6. phosphoribosylformylglycinamidine synthase, EC 6.3.5.3
   ATP_C10H16N5O13P3 + H2O_H2O + L-Glutamine_C5H10N2O3 + N2-Formyl-N1-(5-phospho-D-ribosyl)glycinamide_C8H15N2O9P => ADP_C10H15N5O10P2 + H+ + Phosphate_H3O4P + L-Glutamate_C5H9NO4 + 2-(Formamido)-N1-(5-phospho-D-ribosyl)acetamidine_C8H16N3O8P  (cytosol)

7. phosphoserine phosphatase (L-serine), EC 3.1.3.3
   H2O_H2O + O-Phospho-L-Serine_C3H8NO6P => Phosphate_H3O4P + L-Serine_C3H7NO3  (cytosol)

8. shikimate dehydrogenase, EC 1.1.1.25
   H+ + NADPH_C21H30N7O17P3 + 3-Dehydroshikimate_C7H8O5 <=> NADP+_C21H28N7O17P3 + Shikimate_C7H10O5  (cytosol)

9. NAD transhydrogenase
   NAD+_C21H27N7O14P2 + NADPH_C21H30N7O17P3 <=> NADH_C21H29N7O14P2 + NADP+_C21H28N7O17P3  (cytosol)

10. acetaldehyde dehydrogenase (acetylating), EC 1.2.1.10
   NAD+_C21H27N7O14P2 + Coenzyme A_C21H36N7O16P3S + Acetaldehyde_C2H4O <=> H+ + NADH_C21H29N7O14P2 + Acetyl-CoA_C23H38N7O17P3S  (cytosol)

11. 5,10-methylenetetrahydrofolate reductase (NADH), EC 1.5.1.20
   2 H+ + NADH_C21H29N7O14P2 + 5,10-Methylenetetrahydrofolate_C20H23N7O6 => NAD+_C21H27N7O14P2 + 5-Methyltetrahydrofolate_C20H25N7O6  (cytosol)

12. 2-Oxogluterate dehydrogenase, EC 1.2.7.3
   NAD+_C21H27N7O14P2 + Coenzyme A_C21H36N7O16P3S + 2-Oxoglutarate_C5H6O5 => CO2_CO2 + NADH_C21H29N7O14P2 + Succinyl-CoA_C25H40N7O19P3S  (cytosol)

13. L-lactate dehydrogenase, EC 1.1.1.27
   L-Lactate_C3H5O3 + NAD+_C21H27N7O14P2 <=> H+ + Pyruvate_C3H4O3 + NADH_C21H29N7O14P2  (cytosol)

14. O-succinylhomoserine lyase (L-cysteine), EC 2.5.1.48
   L-Cysteine_C3H7NO2S + O-Succinyl-L-homoserine_C8H13NO6 => H+ + Succinate_C4H6O4 + L-Cystathionine_C7H14N2O4S  (cytosol)

15. nucleoside-diphosphate kinase (ATP:dTDP), EC 2.7.4.6
   ATP_C10H16N5O13P3 + dTDP_C10H16N2O11P2 <=> ADP_C10H15N5O10P2 + dTTP_C10H17N2O14P3  (cytosol)

16. nucleoside-diphosphate kinase (ATP:CDP), EC 2.7.4.6
   ATP_C10H16N5O13P3 + CDP_C9H15N3O11P2 <=> ADP_C10H15N5O10P2 + CTP_C9H16N3O14P3  (cytosol)

17. phosphoribosylanthranilate isomerase (irreversible), EC 5.3.1.24
   N-(5-Phospho-D-ribosyl)anthranilate_C12H13NO9P => 1-(2-Carboxyphenylamino)-1-deoxy-D-ribulose 5-phosphate_C12H16NO9P  (cytosol)

18. indole-3-glycerol-phosphate synthase, EC 4.1.1.48
   H+ + 1-(2-Carboxyphenylamino)-1-deoxy-D-ribulose 5-phosphate_C12H16NO9P => H2O_H2O + CO2_CO2 + C'-(3-Indolyl)-glycerol 3-phosphate_C11H12NO6P  (cytosol)

19. histidinol-phosphatase, EC 3.1.3.15
   H2O_H2O + L-Histidinol phosphate_C6H12N3O4P => Phosphate_H3O4P + L-Histidinol_C6H11N3O  (cytosol)

20. methionine synthase, EC 2.1.1.13
   L-Homocysteine_C4H9NO2S + 5-Methyltetrahydrofolate_C20H25N7O6 => H+ + L-Methionine_C5H11NO2S + 5,6,7,8-Tetrahydrofolate_C19H23N7O6  (cytosol)

21. serine O-acetyltransferase, EC 2.3.1.30
   L-Serine_C3H7NO3 + Acetyl-CoA_C23H38N7O17P3S <=> Coenzyme A_C21H36N7O16P3S + O-Acetyl-L-serine_C5H9NO4  (cytosol)

22. cysteine synthase, EC 2.5.1.47
   Hydrogen sulfide_H2S + O-Acetyl-L-serine_C5H9NO4 => H+ + Acetate_C2H4O2 + L-Cysteine_C3H7NO2S  (cytosol)

Subsystem: FILL